851.301 (emmamglass/Bacterial_Pathogens_GENRE_Database): Phenylalanine, tyrosine and tryptophan biosynthesis
Organism: Fusobacterium nucleatum
15 reactions and 17 genes.
The model file names no subsystems; reactions are grouped by the subsystem or pathway that their identifiers have in BiGG, VMH, KEGG or MetaCyc, so a group may be only a fragment of its pathway.
Gene identifiers with a prefix, such as fnc:HMPREF0946_00301, appear to be sequence matches in KEGG and can belong to other species.

- Shikimate + ATP ⇌ 3-phosphoshikimate + ADP + H+ in the cytosol. ATP:shikimate 3-phosphotransferase (EC 2.7.1.71), encoded by fnc:HMPREF0946_00301.
- Phosphoenolpyruvate + 3-phosphoshikimate → Phosphate + 5-O--1-Carboxyvinyl-3-phosphoshikimate in the cytosol. 3-Phosphoshikimate 1-Carboxyvinyltransferase (EC 2.5.1.19), encoded by fhw:RN87_06725.
- 5-O--1-Carboxyvinyl-3-phosphoshikimate → Phosphate + Chorismate in the cytosol. Chorismate Synthase (EC 4.2.3.5), encoded by fus:HMPREF0409_00658.
- Chorismate + L-Glutamine → Anthranilate + Pyruvate + L-Glutamate + H+ in the cytosol. ANS (EC 4.1.3.27), encoded by bba:Bd0234 or sen:SACE_5354.
- Anthranilate + PRPP → N-5-phosphoribosyl-anthranilate + PPi + H+ in the cytosol. ANPRT (EC 2.4.2.18), encoded by daa:AKL17_1428.
- NH3 + Chorismate → H2O + Pyruvate + H+ + Anthranilate in the cytosol. Chorismate Pyruvate-Lyase (Amino-Accepting; Anthranilate-Forming) (EC 4.1.3.27), encoded by bba:Bd0234 or sen:SACE_5354.
- Chorismate → Prephenate in the cytosol. Chorismate Mutase (EC 5.4.99.5), encoded by fhw:RN87_04270.
- Prephenate + H+ → Phenylpyruvate + H2O + CO2 in the cytosol. Prephenate Dehydratase (EC 4.2.1.51, 4.2.1.91), encoded by ipo:Ilyop_1568 or ful:C4N20_13790 or ncb:C0V82_24565.
- Oxaloacetate + Pretyrosine ⇌ L-Aspartate + Prephenate in the cytosol. L-arogenate:2-oxoglutarate aminotransferase (EC 2.6.1.57, 2.6.1.78), encoded by fnc:HMPREF0946_00904.
- Pretyrosine + H+ → L-Phenylalanine + H2O + CO2 in the cytosol. L-Arogenate hydro-lyase (decarboxylating) (EC 4.2.1.51, 4.2.1.91), encoded by ipo:Ilyop_1568 or ful:C4N20_13790 or ncb:C0V82_24565.
- Indoleglycerol phosphate ⇌ Glyceraldehyde3-phosphate + indol in the cytosol. (1S,2R)-1-C-(Indol-3-Yl)Glycerol 3-Phosphate D-Glyceraldehyde-3-Phosphate-Lyase (EC 4.1.2.8, 4.2.1.20), encoded by fhw:RN87_10065.
- L-Serine + indol → H2O + L-Tryptophan in the cytosol. L-Serine hydro-lyase (adding indoleglycerol-phosphate) (EC 4.2.1.122, 4.2.1.20), encoded by fhw:RN87_10065.
- NADP + Shikimate ⇌ 3-Dehydroshikimate + NADPH + H+ in the cytosol. Shikimate 5-Dehydrogenase (EC 1.1.1.25, 1.1.1.282), encoded by fnc:HMPREF0946_01902 or ptp:RCA23_c30470 or fnu:FN0044.
- 5-Dehydroquinate ⇌ H2O + 3-Dehydroshikimate in the cytosol. 3-DEHYDROQUINATE-DEHYDRATASE-RXN (EC 4.2.1.10), encoded by fhw:RN87_01895.
- H2O + Phosphoenolpyruvate + D-Erythrose4-phosphate → DAHP + Phosphate in the cytosol. Dahpsyn-Rxn.N (EC 2.5.1.54, 4.1.2.15), encoded by fnu:FN1562.